618.3 (emmamglass/ProbioticsAndWomensHealth): Nitrotoluene degradation
Organism: Serratia odorifera
3 reactions and 4 genes.
The model file names no subsystems; reactions are grouped by the subsystem or pathway that their identifiers have in BiGG, VMH, KEGG or MetaCyc, so a group may be only a fragment of its pathway.
The model names genes by KEGG entries, such as sof:NCTC11214_04618. These are probably homologs, not this organism's own genes.

reaction | equation | compartment | EC | gene rule | PMID
rxn07804 | Trinitrotoluene + 2 NADPH + 2 H+ ⇌ 4-Hydroxylamino-2,6-dinitrotoluene + H2O + 2 NADP | cytosol | 1.-.-.- | sof:NCTC11214_04618 or aalg:AREALGSMS7_03639 or sof:NCTC11214_03648 or pand:DRB87_19490 | -
rxn07807 | 2 NADH + 2 H+ + Trinitrotoluene ⇌ H2O + 2 NAD + 4-Hydroxylamino-2,6-dinitrotoluene | cytosol | 1.-.-.- | sof:NCTC11214_04618 or aalg:AREALGSMS7_03639 or sof:NCTC11214_03648 or pand:DRB87_19490 | -
rxn07832 | 2 NADH + 2 H+ + Trinitrotoluene ⇌ 2-Hydroxylamino-4,6-dinitrotoluene + H2O + 2 NAD | cytosol | 1.-.-.- | sof:NCTC11214_04618 or aalg:AREALGSMS7_03639 or sof:NCTC11214_03648 or pand:DRB87_19490 | -

Genes: sof:NCTC11214_04618, aalg:AREALGSMS7_03639, sof:NCTC11214_03648, pand:DRB87_19490